L-rhamnose utilization in Kineococcus radiotolerans SRS30216 = ATCC BAA-149
Subsystem of Kineococcus radiotolerans SRS30216 SEED model (ModelSEED/ProjectNotebooks), a genome-scale metabolic model of Kineococcus radiotolerans SRS30216 = ATCC BAA-149. It holds 4 reactions and 3 genes.

1. L-Rhamnose ketol-isomerase, EC 5.3.1.14
   L-Rhamnose <-> L-Rhamnulose  (cytosol)
   Genes: peg.1335

2. ATP:L-rhamnulose 1-phosphotransferase, EC 2.7.1.5
   ATP + L-Rhamnulose <-> ADP + L-Rhamnulose 1-phosphate  (cytosol)
   Genes: peg.1337

3. L-Rhamnulose-1-phosphate lactaldehyde-lyase, EC 4.1.2.19
   L-Rhamnulose 1-phosphate <-> Glycerone-phosphate + L-Lactaldehyde  (cytosol)
   Genes: peg.1336

4. (S)-lactaldehyde:NAD+ oxidoreductase, EC 1.2.1.22
   H2O + NAD + L-Lactaldehyde <-> NADH + 2 H+ + L-Lactate  (cytosol)
   Genes: peg.1336

Genes: peg.1337, peg.1336, peg.1335